Cofactor and Prosthetic Group Biosynthesis in an organism or community that the file does not name
Subsystem of SRR9220399.asm1 (Gibbons-Lab/2021_microbiome_course_data), a genome-scale metabolic model of an organism or community that the file does not name. It holds 161 reactions and 180 genes.
The model file names no subsystems; reactions are grouped by the subsystem or pathway that their identifiers have in BiGG, VMH, KEGG or MetaCyc, so a group may be only a fragment of its pathway.

1. P-aminobenzoyl-glutamate hydrolase (4ABZGLUH)
   4-aminobenzoyl-glutamate + H2O <-> 4-Aminobenzoate + L-Glutamate  (cytosol)
   Genes: k141_229_10 and k141_229_9

2. Dihydropteroate synthase (DHPS2), EC 2.5.1.15
   4-Aminobenzoate + 6-hydroxymethyl-dihydropterin pyrophosphate -> Dihydropteroate + Diphosphate  (cytosol)
   Genes: k141_115_105

3. Dihydrofolate synthase (DHFS), EC 6.3.2.12, 6.3.2.17
   ATP + Dihydropteroate + L-Glutamate -> ADP + 7,8-Dihydrofolate + H+ + Phosphate  (cytosol)
   Genes: k141_186_61

4. Dihydrofolate reductase (DHFR), EC 1.5.1.3
   7,8-Dihydrofolate + H+ + Nicotinamide adenine dinucleotide phosphate - reduced <-> Nicotinamide adenine dinucleotide phosphate + 5,6,7,8-Tetrahydrofolate  (cytosol)
   Genes: k141_115_105 or k141_166_100 or k141_169_115 or k141_240_28 or k141_259_7

5. Gamma-glutamylcysteine synthetase (GLUCYS), EC 6.3.2.2
   ATP + L-Cysteine + L-Glutamate -> ADP + Gamma-L-Glutamyl-L-cysteine + H+ + Phosphate  (cytosol)
   Genes: k141_163_68

6. Glutathione synthetase (GTHS), EC 6.3.2.3
   ATP + Gamma-L-Glutamyl-L-cysteine + Glycine -> ADP + Reduced glutathione + H+ + Phosphate  (cytosol)
   Genes: k141_110_96

7. Formaldehyde glutathione ligase (spontaneous) (FALGTHLs), EC 4.4.1.22
   Formaldehyde + Reduced glutathione <-> Hydroxymethylglutathione  (cytosol)
   Genes: none (spontaneous)

8. Formaldehyde dehydrogenase (FALDH2), EC 1.1.1.284
   Hydroxymethylglutathione + Nicotinamide adenine dinucleotide <-> S-Formylglutathione + H+ + Nicotinamide adenine dinucleotide - reduced  (cytosol)
   Genes: k141_69_132

9. S-Formylglutathione hydralase (SFGTHi), EC 3.1.2.12
   S-Formylglutathione + H2O -> Formate + Reduced glutathione + H+  (cytosol)
   Genes: k141_174_56 or k141_69_133

10. Glutathione oxidoreductase (GTHOr), EC 1.8.1.7
   Oxidized glutathione + H+ + Nicotinamide adenine dinucleotide phosphate - reduced <-> 2 Reduced glutathione + Nicotinamide adenine dinucleotide phosphate  (cytosol)
   Genes: k141_118_17 or k141_121_6 or k141_123_19 or (k141_123_19 and k141_126_12)

11. Glutamyl-tRNA synthetase (GLUTRS), EC 6.1.1.17, 6.1.1.24
   ATP + L-Glutamate + TRNA (Glu) -> AMP + L-Glutamyl-tRNA(Glu) + Diphosphate  (cytosol)
   Genes: k141_100_4 or k141_51_90

12. Glutamyl-tRNA reductase (GLUTRR), EC 1.2.1.70
   L-Glutamyl-tRNA(Glu) + H+ + Nicotinamide adenine dinucleotide phosphate - reduced -> L-Glutamate 1-semialdehyde + Nicotinamide adenine dinucleotide phosphate + TRNA (Glu)  (cytosol)
   Genes: k141_214_15

13. Glutamate-1-semialdehyde aminotransferase (G1SAT), EC 5.4.3.8
   L-Glutamate 1-semialdehyde <-> 5-Amino-4-oxopentanoate  (cytosol)
   Genes: k141_169_217

14. Porphobilinogen synthase (PPBNGS), EC 4.2.1.24
   2 5-Amino-4-oxopentanoate -> 2 H2O + H+ + Porphobilinogen  (cytosol)
   Genes: k141_69_123

15. Hydroxymethylbilane synthase (HMBS), EC 2.5.1.61, 4.3.1.8
   H2O + 4 Porphobilinogen -> Hydroxymethylbilane + 4 Ammonium  (cytosol)
   Genes: k141_103_38

16. Uroporphyrinogen-III synthase (UPP3S), EC 4.2.1.75
   Hydroxymethylbilane -> H2O + Uroporphyrinogen III  (cytosol)
   Genes: k141_103_37 or k141_34_59

17. Uroporphyrinogen methyltransferase (UPP3MT), EC 2.1.1.107
   2 S-Adenosyl-L-methionine + Uroporphyrinogen III -> 2 S-Adenosyl-L-homocysteine + Dihydrosirohydrochlorin + H+  (cytosol)
   Genes: k141_103_36 or k141_34_59

18. Sirohydrochlorin dehydrogenase (NAD) (SHCHD2), EC 1.3.1.76
   Dihydrosirohydrochlorin + Nicotinamide adenine dinucleotide -> H+ + Nicotinamide adenine dinucleotide - reduced + Sirohydrochlorin  (cytosol)
   Genes: k141_34_59

19. Sirohydrochlorin ferrochelatase (SHCHF), EC 4.99.1.4
   Fe2+ + Sirohydrochlorin -> 3 H+ + Siroheme  (cytosol)
   Genes: k141_34_59

20. Uroporphyrinogen decarboxylase (uroporphyrinogen III) (UPPDC1), EC 4.1.1.37
   4 H+ + Uroporphyrinogen III -> 4 CO2 + Coproporphyrinogen III  (cytosol)
   Genes: k141_231_19

21. Coproporphyrinogen oxidase (O2 required) (CPPPGO), EC 1.3.3.3
   Coproporphyrinogen III + 2 H+ + O2 -> 2 CO2 + 2 H2O + Protoporphyrinogen IX  (cytosol)
   Genes: k141_110_104 or k141_166_90 or (k141_110_104 and k141_121_105)

22. Protoporphyrinogen oxidase (aerobic) (PPPGO), EC 1.3.3.4
   1.5 O2 + Protoporphyrinogen IX -> 3 H2O + Protoporphyrin  (cytosol)
   Genes: k141_103_80 or k141_214_17

23. Ferrochelatase (FCLT), EC 4.99.1.1
   Fe2+ + Protoporphyrin -> 2 H+ + Protoheme  (cytosol)
   Genes: k141_166_95 or k141_30_27 or k141_69_23

24. Heme O synthase (HEMEOS), EC 2.5.1.-
   Farnesyl diphosphate + H2O + Protoheme -> Heme O C49H56FeN4O5 + Diphosphate  (cytosol)
   Genes: k141_69_69

25. Protoporphyrinogen oxidase (anaerobic) (PPPGO3), EC 1.3.3.4
   3 Fumarate + Protoporphyrinogen IX -> Protoporphyrin + 3 Succinate  (cytosol)
   Genes: k141_103_80

26. Oxygen Independent coproporphyrinogen-III oxidase (CPPPGO2), EC 1.3.98.3, 1.3.99.22
   2 S-Adenosyl-L-methionine + Coproporphyrinogen III -> 2 CO2 + 2 5'-Deoxyadenosine + 2 L-Methionine + Protoporphyrinogen IX  (cytosol)
   Genes: k141_110_104 or k141_121_105

27. 5'-deoxyadenosine nuclosidase (5DOAN)
   5'-Deoxyadenosine + H2O -> 5'-deoxyribose + Adenine  (cytosol)
   Genes: k141_169_222

28. O-Phospho-4-hydroxy-L-threonine:2-oxoglutarate aminotransferase (OHPBAT), EC 2.6.1.52
   L-Glutamate + 2-Oxo-3-hydroxy-4-phosphobutanoate <-> 2-Oxoglutarate + O-Phospho-4-hydroxy-L-threonine  (cytosol)
   Genes: k141_42_90

29. 2-oxoglutarate decarboxylase (OXGDC2), EC 4.1.1.71
   2-Oxoglutarate + H+ + Thiamine diphosphate -> CO2 + Succinate semialdehyde-thiamin diphosphate anion  (cytosol)
   Genes: k141_186_113

30. 2-succinyl-6-hydroxy-2,4-cyclohexadiene 1-carboxylate synthase (SHCHCS2)
   Isochorismate + Succinate semialdehyde-thiamin diphosphate anion -> 2-Succinyl-6-hydroxy-2,4-cyclohexadiene-1-carboxylate + Pyruvate + Thiamine diphosphate  (cytosol)
   Genes: k141_186_113

31. O-succinylbenzoate-CoA synthase (SUCBZS), EC 4.2.1.113
   2-Succinyl-6-hydroxy-2,4-cyclohexadiene-1-carboxylate -> H2O + O-Succinylbenzoate  (cytosol)
   Genes: k141_186_116

32. O-succinylbenzoate-CoA ligase (SUCBZL), EC 6.2.1.26
   ATP + Coenzyme A + O-Succinylbenzoate -> AMP + Diphosphate + O-Succinylbenzoyl-CoA  (cytosol)
   Genes: k141_169_104 or k141_186_117

33. 1,4-dihydroxy-2-napthoyl-CoA synthase (DHNCOAS)
   H+ + O-Succinylbenzoyl-CoA -> 1,4-dihydroxy-2-napthoyl-CoA + H2O  (cytosol)
   Genes: k141_186_115

34. 1,4-dihydroxy-2-napthoyl-CoA thioesterase (DHNCOAT)
   1,4-dihydroxy-2-napthoyl-CoA + H2O -> Coenzyme A + 1,4-Dihydroxy-2-naphthoate + H+  (cytosol)
   Genes: k141_245_112 or k141_80_33

35. 1,4-dihydroxy-2-naphthoate octaprenyltransferase (DHNAOT)
   1,4-Dihydroxy-2-naphthoate + All-trans-Octaprenyl diphosphate -> 2-Demethylmenaquinone 8 + CO2 + H+ + Diphosphate  (cytosol)
   Genes: k141_203_84

36. S-adenosylmethione:2-demethylmenaquinone methyltransferase (AMMQT8_2)
   2-Demethylmenaquinone 8 + S-Adenosyl-L-methionine -> S-Adenosyl-L-homocysteine + H+ + Menaquinone 8  (cytosol)
   Genes: k141_103_65

37. L-aspartate oxidase (ASPO4)
   L-Aspartate + Menaquinone 8 -> H+ + Iminoaspartate + Menaquinol 8  (cytosol)
   Genes: k141_190_26

38. Quinolinate synthase (QULNS), EC 2.5.1.72
   Dihydroxyacetone phosphate + Iminoaspartate -> 2 H2O + Phosphate + Quinolinate  (cytosol)
   Genes: k141_21_25

39. Nicotinate-nucleotide diphosphorylase (carboxylating) (NNDPR), EC 2.4.2.19
   2 H+ + 5-Phospho-alpha-D-ribose 1-diphosphate + Quinolinate -> CO2 + Nicotinate D-ribonucleotide + Diphosphate  (cytosol)
   Genes: k141_169_172

40. 1,4-dihydroxy-2-naphthoate octaprenyltransferase (DHNAOT4), EC 2.5.1.74
   1,4-Dihydroxy-2-naphthoate + H+ + All-trans-Octaprenyl diphosphate -> 2-Demethylmenaquinol 8 + CO2 + Diphosphate  (cytosol)
   Genes: k141_121_38 or k141_186_65

41. S-adenosylmethione:2-demthylmenaquinole methyltransferase (menaquinone 8) (AMMQLT8), EC 2.1.1.163
   2-Demethylmenaquinol 8 + S-Adenosyl-L-methionine -> S-Adenosyl-L-homocysteine + H+ + Menaquinol 8  (cytosol)
   Genes: k141_103_65

42. Naphthoate synthase (NPHS), EC 4.1.3.36
   O-Succinylbenzoyl-CoA -> Coenzyme A + 1,4-Dihydroxy-2-naphthoate  (cytosol)
   Genes: k141_184_24 or k141_186_115

43. 1-deoxy-D-xylulose 5-phosphate synthase (DXPS), EC 2.2.1.7
   Glyceraldehyde 3-phosphate + H+ + Pyruvate -> CO2 + 1-deoxy-D-xylulose 5-phosphate  (cytosol)
   Genes: k141_69_77

44. 1-deoxy-D-xylulose reductoisomerase (DXPRIi), EC 1.1.1.267
   1-deoxy-D-xylulose 5-phosphate + H+ + Nicotinamide adenine dinucleotide phosphate - reduced -> 2-C-methyl-D-erythritol 4-phosphate + Nicotinamide adenine dinucleotide phosphate  (cytosol)
   Genes: k141_169_235

45. 2-C-methyl-D-erythritol 4-phosphate cytidylyltransferase (MEPCT), EC 2.7.7.60
   2-C-methyl-D-erythritol 4-phosphate + CTP + H+ -> 4-(cytidine 5'-diphospho)-2-C-methyl-D-erythritol + Diphosphate  (cytosol)
   Genes: k141_163_13 or k141_163_14

46. 4-(cytidine 5'-diphospho)-2-C-methyl-D-erythritol kinase (CDPMEK), EC 2.7.1.148
   4-(cytidine 5'-diphospho)-2-C-methyl-D-erythritol + ATP -> 2-phospho-4-(cytidine 5'-diphospho)-2-C-methyl-D-erythritol + ADP + H+  (cytosol)
   Genes: k141_214_13

47. 2-C-methyl-D-erythritol 2,4-cyclodiphosphate synthase (MECDPS), EC 4.6.1.12
   2-phospho-4-(cytidine 5'-diphospho)-2-C-methyl-D-erythritol -> 2-C-methyl-D-erythritol 2,4-cyclodiphosphate + CMP  (cytosol)
   Genes: k141_163_14

48. 2C-methyl-D-erythritol 2,4 cyclodiphosphate dehydratase (MECDPDH2)
   2-C-methyl-D-erythritol 2,4-cyclodiphosphate + Nicotinamide adenine dinucleotide - reduced -> 1-hydroxy-2-methyl-2-(E)-butenyl 4-diphosphate + H2O + Nicotinamide adenine dinucleotide  (cytosol)
   Genes: k141_248_35

49. 1-hydroxy-2-methyl-2-(E)-butenyl 4-diphosphate reductase (dmpp) (DMPPS), EC 1.17.1.2
   1-hydroxy-2-methyl-2-(E)-butenyl 4-diphosphate + H+ + Nicotinamide adenine dinucleotide - reduced -> Dimethylallyl diphosphate + H2O + Nicotinamide adenine dinucleotide  (cytosol)
   Genes: k141_169_95 or k141_42_94

50. Dimethylallyltranstransferase (DMATT), EC 2.5.1.1
   Dimethylallyl diphosphate + Isopentenyl diphosphate -> Geranyl diphosphate + Diphosphate  (cytosol)
   Genes: k141_115_115 or k141_69_76

51. Geranyltranstransferase (GRTT), EC 2.5.1.10
   Geranyl diphosphate + Isopentenyl diphosphate -> Farnesyl diphosphate + Diphosphate  (cytosol)
   Genes: k141_115_115 or k141_169_236 or k141_69_76

52. Octaprenyl pyrophosphate synthase (OCTDPS), EC 2.5.1.90
   Farnesyl diphosphate + 5 Isopentenyl diphosphate -> All-trans-Octaprenyl diphosphate + 5 Diphosphate  (cytosol)
   Genes: k141_115_115

53. Hydroxybenzoate octaprenyltransferase (HBZOPT), EC 2.5.1.39
   4-Hydroxybenzoate + All-trans-Octaprenyl diphosphate -> 3-Octaprenyl-4-hydroxybenzoate + Diphosphate  (cytosol)
   Genes: k141_203_84

54. Octaprenyl-hydroxybenzoate decarboxylase (OPHBDC), EC 4.1.1.98
   3-Octaprenyl-4-hydroxybenzoate + H+ -> 2-Octaprenylphenol + CO2  (cytosol)
   Genes: k141_103_73 or k141_186_65 or (k141_103_73 and k141_186_65)

55. 2-Octaprenylphenol hydroxylase (OPHHX)
   2-Octaprenylphenol + 0.5 O2 -> 2-Octaprenyl-6-hydroxyphenol  (cytosol)
   Genes: k141_103_67

56. 2-Octaprenylphenol hydroxylase (NADPH) (OPHHXy)
   2-Octaprenylphenol + H+ + Nicotinamide adenine dinucleotide phosphate - reduced + O2 -> 2-Octaprenyl-6-hydroxyphenol + H2O + Nicotinamide adenine dinucleotide phosphate  (cytosol)
   Genes: k141_110_43

57. Undecaprenyl diphosphate synthase (UDCPDPS), EC 2.5.1.31
   Farnesyl diphosphate + 8 Isopentenyl diphosphate + H+ -> 8 Diphosphate + Undecaprenyl diphosphate  (cytosol)
   Genes: k141_169_236 or (k141_115_115 and k141_169_236)

58. Isopentenyl-diphosphate D-isomerase (IPDDI), EC 5.3.3.2
   Isopentenyl diphosphate <-> Dimethylallyl diphosphate  (cytosol)
   Genes: k141_110_26 or k141_118_12

59. 1-hydroxy-2-methyl-2-(E)-butenyl 4-diphosphate reductase (ipdp) (IPDPS), EC 1.17.1.2
   1-hydroxy-2-methyl-2-(E)-butenyl 4-diphosphate + H+ + Nicotinamide adenine dinucleotide - reduced -> H2O + Isopentenyl diphosphate + Nicotinamide adenine dinucleotide  (cytosol)
   Genes: k141_169_95 or k141_42_94

60. Pyridoxine 5'-phosphate synthase (PDX5PS)
   1-deoxy-D-xylulose 5-phosphate + Nicotinamide adenine dinucleotide + O-Phospho-4-hydroxy-L-threonine -> CO2 + 2 H2O + H+ + Nicotinamide adenine dinucleotide - reduced + Pyridoxine 5'-phosphate + Phosphate  (cytosol)
   Genes: k141_169_119 or (k141_169_119 and k141_190_16)

61. Pyridoxine 5'-phosphate oxidase (PDX5POi), EC 1.4.3.5
   O2 + Pyridoxine 5'-phosphate -> Hydrogen peroxide + Pyridoxal 5'-phosphate  (cytosol)
   Genes: k141_126_28

62. D-alanine transaminase (ALATA_D2)
   D-Alanine + Pyridoxal 5'-phosphate -> Pyridoxamine 5'-phosphate + Pyruvate  (cytosol)
   Genes: k141_190_3 or k141_42_54 or (k141_190_3 and k141_42_54)

63. Pyridoxamine 5'-phosphate oxidase (PYAM5PO), EC 1.4.3.5
   H2O + O2 + Pyridoxamine 5'-phosphate -> Hydrogen peroxide + Ammonium + Pyridoxal 5'-phosphate  (cytosol)
   Genes: k141_126_28

64. Alanine transaminase (ALATA_L2)
   L-Alanine + Pyridoxal 5'-phosphate -> Pyridoxamine 5'-phosphate + Pyruvate  (cytosol)
   Genes: k141_190_3 or k141_42_54 or (k141_190_3 and k141_42_54)

65. Pyridoxal 5-phosphate phosphatase (PYDXPP), EC 3.1.3.74
   H2O + Pyridoxal 5'-phosphate -> Phosphate + Pyridoxal  (cytosol)
   Genes: k141_103_58 or k141_21_9 or k141_51_84 or k141_69_51

66. Pyridoxal kinase (PYDXK), EC 2.7.1.35
   ATP + Pyridoxal -> ADP + H+ + Pyridoxal 5'-phosphate  (cytosol)
   Genes: k141_126_30 or k141_166_108

67. Pyridoxine 5-phosphate phosphatase (PDXPP), EC 3.1.3.74
   H2O + Pyridoxine 5'-phosphate -> Phosphate + Pyridoxine  (cytosol)
   Genes: k141_21_9

68. Pyridoxine kinase (PYDXNK), EC 2.7.1.35
   ATP + Pyridoxine -> ADP + H+ + Pyridoxine 5'-phosphate  (cytosol)
   Genes: k141_126_30 or k141_166_108

69. Thiazole phosphate synthesis (THZPSN)
   ATP + L-Cysteine + 1-deoxy-D-xylulose 5-phosphate + L-Tyrosine -> 4-Hydroxy-benzyl alcohol + 4-Methyl-5-(2-phosphoethyl)-thiazole + L-Alanine + AMP + CO2 + H2O + H+ + Diphosphate  (cytosol)
   Genes: k141_140_35 or k141_231_12 or k141_245_118 or k141_248_20 or k141_69_80 or (k141_140_35 and k141_245_118) or (k141_140_35 and k141_248_20) or (k141_231_14 and k141_69_74) or (k141_231_12 and k141_248_20 and k141_69_74) or (k141_231_11 and k141_231_12 and k141_231_14 and k141_248_20 and k141_69_74) or (k141_231_11 and k141_231_12 and k141_231_14 and k141_69_73 and k141_69_74) or (k141_231_11 and k141_231_12 and k141_231_13 and k141_231_14 and k141_248_20 and k141_69_74)

70. Thiamine-phosphate diphosphorylase (TMPPP), EC 2.5.1.3
   2-Methyl-4-amino-5-hydroxymethylpyrimidine diphosphate + 4-Methyl-5-(2-phosphoethyl)-thiazole + H+ -> Diphosphate + Thiamin monophosphate  (cytosol)
   Genes: k141_231_15 or k141_264_57

71. Thiamine-phosphate kinase (TMPK), EC 2.7.4.16
   ATP + Thiamin monophosphate -> ADP + Thiamine diphosphate  (cytosol)
   Genes: k141_69_74 or k141_69_80

72. Thiamin pyrophosphatase (TDP), EC 3.6.1.-, 3.6.1.15
   H2O + Thiamine diphosphate -> H+ + Phosphate + Thiamin monophosphate  (cytosol)
   Genes: k141_110_103 or k141_53_7

73. Biotin synthase (ala-L producing) (BTS2)
   L-Cysteine + Dethiobiotin <-> L-Alanine + Biotin + 2 H+  (cytosol)
   Genes: k141_25_4

74. Biotin synthase (BTS3r), EC 2.8.1.6
   Dethiobiotin + 2 Sulfur <-> Biotin + Hydrogen sulfide  (cytosol)
   Genes: k141_25_4

75. 2-succinyl-5-enolpyruvyl-6-hydroxy-3-cyclohexene-1-carboxylate synthase (SEPHCHCS), EC 2.2.1.9
   2-Oxoglutarate + H+ + Isochorismate -> 2-succinyl-5-enolpyruvyl-6-hydroxy-3-cyclohexene-1-carboxylate + CO2  (cytosol)
   Genes: k141_186_113

76. 2-succinyl-6-hydroxy-2,4-cyclohexadiene 1-carboxylate synthase (SHCHCS3), EC 4.2.99.20
   2-succinyl-5-enolpyruvyl-6-hydroxy-3-cyclohexene-1-carboxylate -> 2-Succinyl-6-hydroxy-2,4-cyclohexadiene-1-carboxylate + Pyruvate  (cytosol)
   Genes: k141_186_113 or k141_186_114

77. 4-Hydroxy-L-threonine synthase (4HTHRS), EC 4.2.3.1
   H2O + O-Phospho-4-hydroxy-L-threonine -> 4-Hydroxy-L-threonine + Phosphate  (cytosol)
   Genes: k141_169_70

78. 4-Hydroxy-L-threonine kinase (4HTHRK), EC 2.7.1
   4-Hydroxy-L-threonine + ATP -> ADP + H+ + O-Phospho-4-hydroxy-L-threonine  (cytosol)
   Genes: k141_169_69

79. 4-amino-4-deoxychorismate synthase (ADCS), EC 2.6.1.85
   Chorismate + L-Glutamine -> 4-amino-4-deoxychorismate + L-Glutamate  (cytosol)
   Genes: k141_275_16 or k141_34_67 or (k141_275_16 and k141_34_67)

80. 4-aminobenzoate synthase (ADCL), EC 4.1.3.38
   4-amino-4-deoxychorismate -> 4-Aminobenzoate + H+ + Pyruvate  (cytosol)
   Genes: k141_203_85 or k141_275_16 or k141_34_67 or k141_53_44 or k141_53_45

81. Adenosyl cobinamide kinase (ADOCBIK), EC 2.7.1.156
   Adenosyl cobinamide + ATP -> Adenosyl cobinamide phosphate + ADP + H+  (cytosol)
   Genes: k141_53_35 or k141_95_2

82. 4-amino-2-methyl-5-phosphomethylpyrimidine synthetase (AMPMS2)
   5-amino-1-(5-phospho-D-ribosyl)imidazole + H2O + Nicotinamide adenine dinucleotide -> 4-Amino-2-methyl-5-phosphomethylpyrimidine + 2 Formate + 3 H+ + Nicotinamide adenine dinucleotide - reduced  (cytosol)
   Genes: k141_231_16

83. Phosphomethylpyrimidine kinase (PMPK), EC 2.7.4.7
   4-Amino-2-methyl-5-phosphomethylpyrimidine + ATP -> 2-Methyl-4-amino-5-hydroxymethylpyrimidine diphosphate + ADP  (cytosol)
   Genes: k141_264_57

84. 2-Methyl-4-amino-5-hydroxymethylpyrimidine diphosphatase (2MAHMP)
   2-Methyl-4-amino-5-hydroxymethylpyrimidine diphosphate + H2O -> 4-Amino-2-methyl-5-phosphomethylpyrimidine + H+ + Phosphate  (cytosol)
   Genes: k141_53_7 or k141_69_51

85. Aspartate 1-decarboxylase (ASP1DC), EC 4.1.1.11, 4.1.1.15
   L-Aspartate + H+ -> Beta-Alanine + CO2  (cytosol)
   Genes: k141_169_194 or k141_263_1

86. Pantothenate synthase (PANTS), EC 6.3.2.1
   Beta-Alanine + ATP + (R)-Pantoate -> AMP + H+ + (R)-Pantothenate + Diphosphate  (cytosol)
   Genes: k141_169_196

87. Pantothenate kinase (PNTK), EC 2.7.1.33
   ATP + (R)-Pantothenate -> D-4'-Phosphopantothenate + ADP + H+  (cytosol)
   Genes: k141_29_2

88. Phosphopantothenate-cysteine ligase (PPNCL2), EC 6.3.2.5
   D-4'-Phosphopantothenate + CTP + L-Cysteine -> N-((R)-4-Phosphopantothenoyl)-L-cysteine + CMP + H+ + Diphosphate  (cytosol)
   Genes: k141_118_45

89. Phosphopantothenoylcysteine decarboxylase (PPCDC), EC 4.1.1.36
   N-((R)-4-Phosphopantothenoyl)-L-cysteine + H+ -> CO2 + Pantetheine 4'-phosphate  (cytosol)
   Genes: k141_118_45

90. Pantetheine-phosphate adenylyltransferase (PTPATi), EC 2.7.7.3
   ATP + H+ + Pantetheine 4'-phosphate -> Dephospho-CoA + Diphosphate  (cytosol)
   Genes: k141_118_40

91. Dephospho-CoA kinase (DPCOAK), EC 2.7.1.24
   ATP + Dephospho-CoA -> ADP + Coenzyme A + H+  (cytosol)
   Genes: k141_169_167

92. L-aspartate oxidase (ASPO3)
   L-Aspartate + Ubiquinone-8 -> H+ + Iminoaspartate + Ubiquinol-8  (cytosol)
   Genes: k141_190_26

93. L-aspartate oxidase (ASPO5), EC 1.5.99
   L-Aspartate + Fumarate -> H+ + Iminoaspartate + Succinate  (cytosol)
   Genes: k141_190_26

94. L-aspartate oxidase (ASPO6), EC 1.4.3.16
   L-Aspartate + O2 -> Hydrogen peroxide + H+ + Iminoaspartate  (cytosol)
   Genes: k141_190_26

95. Biotin synthase (BTS4), EC 2.8.1.6
   S-Adenosyl-L-methionine + Dethiobiotin + Sulfur -> Biotin + 5'-Deoxyadenosine + H+ + L-Methionine  (cytosol)
   Genes: k141_25_4

96. Chorismate pyruvate lyase (CHRPL), EC 4.1.3.40
   Chorismate -> 4-Hydroxybenzoate + Pyruvate  (cytosol)
   Genes: k141_203_85 or k141_53_45

97. Cob I yrinate a c diamide adenosyltransferase 1 (COB1NDAAT1)
   ATP + Cob-I-yrinate-a-c-diamide + H+ <-> Adenosyl-cobyrinate-a-c-diamide + Inorganic triphosphate  (cytosol)
   Genes: k141_196_19

98. Cob I yrinate a c diamide adenosyltransferase 2 (COB1NDAAT2)
   ATP + Cob-I-yrinate-a-c-diamide + H2O -> Adenosyl-cobyrinate-a-c-diamide + Phosphate + Diphosphate  (cytosol)
   Genes: k141_166_56

99. 3,4-Dihydroxy-2-butanone-4-phosphate synthase (DB4PS), EC 4.1.99.12
   D-Ribulose 5-phosphate -> 3,4-dihydroxy-2-butanone 4-phosphate + Formate  (cytosol)
   Genes: k141_196_29 or k141_44_8

100. Riboflavin synthase (RBFSa), EC 2.5.1.78, 2.5.1.9
   4-(1-D-Ribitylamino)-5-aminouracil + 3,4-dihydroxy-2-butanone 4-phosphate -> 6,7-Dimethyl-8-(1-D-ribityl)lumazine + 2 H2O + Phosphate  (cytosol)
   Genes: k141_126_3 or k141_69_82 or (k141_126_3 and k141_69_82)

101. Riboflavin synthase (RBFSb), EC 2.5.1.9
   2 6,7-Dimethyl-8-(1-D-ribityl)lumazine -> 4-(1-D-Ribitylamino)-5-aminouracil + Riboflavin C17H20N4O6  (cytosol)
   Genes: k141_126_3 or k141_69_82 or (k141_126_3 and k141_69_82)

102. Flavin reductase (FLVR), EC 1.5.1.30, 1.5.1.41
   H+ + Nicotinamide adenine dinucleotide phosphate - reduced + Riboflavin C17H20N4O6 -> Nicotinamide adenine dinucleotide phosphate + Reduced riboflavin  (cytosol)
   Genes: k141_103_74 or (k141_240_88 and k141_240_89)

103. Flavin reductase (NAD) (FLVRx), EC 1.5.1.36, 1.5.1.41
   H+ + Nicotinamide adenine dinucleotide - reduced + Riboflavin C17H20N4O6 -> Nicotinamide adenine dinucleotide + Reduced riboflavin  (cytosol)
   Genes: k141_103_74

104. Riboflavin kinase (RBFK), EC 2.7.1.26
   ATP + Riboflavin C17H20N4O6 -> ADP + FMN C17H19N4O9P + H+  (cytosol)
   Genes: k141_169_91

105. FMN adenylyltransferase (FMNAT), EC 2.7.7.2
   ATP + FMN C17H19N4O9P + H+ -> Flavin adenine dinucleotide oxidized + Diphosphate  (cytosol)
   Genes: k141_169_91

106. FMN reductase (FMNRx), EC 1.5.1.-, 1.5.1.36, 1.5.1.39, 1.5.1.41, 1.5.1.42
   FMN C17H19N4O9P + H+ + Nicotinamide adenine dinucleotide - reduced -> Reduced FMN + Nicotinamide adenine dinucleotide  (cytosol)
   Genes: k141_103_74 or k141_121_44 or k141_42_120

107. FMN reductase (FMNRx2), EC 1.5.1.-, 1.5.1.38, 1.5.1.39
   FMN C17H19N4O9P + H+ + Nicotinamide adenine dinucleotide phosphate - reduced -> Reduced FMN + Nicotinamide adenine dinucleotide phosphate  (cytosol)
   Genes: k141_103_74 or k141_42_120 or (k141_240_88 and k141_240_89)

108. 2,3-dihydroxybenzoylserine hydrolase (DHBSH)
   2,3-dihydroxybenzoylserine + H2O -> 2,3-Dihydroxybenzoate + L-Serine  (cytosol)

109. 2,3-dihydro-2,3-dihydroxybenzoate dehydrogenase (DHBD), EC 1.3.1.28
   2,3-Dihydro-2,3-dihydroxybenzoate + Nicotinamide adenine dinucleotide <-> 2,3-Dihydroxybenzoate + H+ + Nicotinamide adenine dinucleotide - reduced  (cytosol)
   Genes: k141_51_15 or k141_53_48

110. 2,3-dihydroxybenzoate adenylate synthase (DHBS), EC 2.7.7.58
   2,3-Dihydroxybenzoate + ATP + H+ -> (2,3-Dihydroxybenzoyl)adenylate + Diphosphate  (cytosol)
   Genes: k141_51_13

111. Enterochelin synthase (ENTCS)
   3 (2,3-Dihydroxybenzoyl)adenylate + 3 L-seryl-AMP -> 6 AMP + Enterochelin + 10 H+  (cytosol)
   Genes: k141_51_1

112. (L-seryl)adenylate synthase (SERASr)
   ATP + H+ + L-Serine <-> Diphosphate + L-seryl-AMP  (cytosol)
   Genes: k141_51_5

113. Dihydromonapterin reductase (DHMPTR)
   Dihydromonapterin + H+ + Nicotinamide adenine dinucleotide phosphate - reduced -> Nicotinamide adenine dinucleotide phosphate + Tetrahydromonapterin  (cytosol)
   Genes: k141_259_7

114. DTBTST
   2 S-Adenosyl-L-methionine + Dethiobiotin + Sulfur -> Biotin + 2 5'-Deoxyadenosine + 2 L-Methionine  (cytosol)
   Genes: k141_25_4

115. 1-Deoxy-D-xylulose kinase (DXYLK), EC 2.7.1
   ATP + 1-deoxy-D-xylulose -> ADP + 1-deoxy-D-xylulose 5-phosphate + H+  (cytosol)
   Genes: k141_24_4

116. Erythrose 4-phosphate dehydrogenase (E4PD), EC 1.2.1.72
   D-Erythrose 4-phosphate + H2O + Nicotinamide adenine dinucleotide <-> 4-Phospho-D-erythronate + 2 H+ + Nicotinamide adenine dinucleotide - reduced  (cytosol)
   Genes: k141_110_65 or k141_245_18

117. Erythronate 4-phosphate (4per) dehydrogenase (PERD), EC 1.1.1.290
   4-Phospho-D-erythronate + Nicotinamide adenine dinucleotide <-> H+ + Nicotinamide adenine dinucleotide - reduced + 2-Oxo-3-hydroxy-4-phosphobutanoate  (cytosol)
   Genes: k141_110_49 or k141_186_56

118. FAD reductase (FADRx), EC 1.5.1.36, 1.5.1.37, 1.5.1.45
   Flavin adenine dinucleotide oxidized + H+ + Nicotinamide adenine dinucleotide - reduced -> Flavin adenine dinucleotide reduced + Nicotinamide adenine dinucleotide  (cytosol)
   Genes: k141_103_74

119. FAD reductase (FADRx2), EC 1.5.1.30, 1.5.1.45
   Flavin adenine dinucleotide oxidized + H+ + Nicotinamide adenine dinucleotide phosphate - reduced -> Flavin adenine dinucleotide reduced + Nicotinamide adenine dinucleotide phosphate  (cytosol)
   Genes: k141_240_88 and k141_240_89

120. GDP diphosphokinase (GDPDPK), EC 2.7.6.5
   ATP + GDP -> AMP + H+ + Guanosine 3',5'-bis(diphosphate)  (cytosol)
   Genes: k141_118_56 or k141_240_68

121. Guanosine-3',5'-bis(diphosphate) 3'-diphosphatase (PPGPPDP), EC 3.1.7.2
   H2O + Guanosine 3',5'-bis(diphosphate) -> GDP + Diphosphate  (cytosol)
   Genes: k141_118_56 or k141_240_71

122. Glutathione hydralase (periplasmic) (GTHRDHpp), EC 3.4.19.13
   Reduced glutathione + H2O -> Cys Gly + L-Glutamate  (periplasm)
   Genes: k141_256_37

123. GTP cyclohydrolase I (GTPCI), EC 3.5.4.16
   GTP + H2O -> 2-Amino-4-hydroxy-6-(erythro-1,2,3-trihydroxypropyl)dihydropteridine triphosphate + Formate + H+  (cytosol)
   Genes: k141_169_205 or k141_174_55

124. Dihydroneopterin triphosphate pyrophosphatase (DNTPPA), EC 3.6.1.67
   2-Amino-4-hydroxy-6-(erythro-1,2,3-trihydroxypropyl)dihydropteridine triphosphate + H2O -> Dihydroneopterin monophosphate + H+ + Diphosphate  (cytosol)
   Genes: k141_103_54 or k141_169_164 or k141_240_25 or k141_245_38 or k141_275_70 or k141_69_14

125. Dihydroneopterin monophosphate dephosphorylase (DNMPPA), EC 3.6.1.-
   Dihydroneopterin monophosphate + H2O -> Dihydroneopterin + Phosphate  (cytosol)
   Genes: k141_103_54 or k141_240_25 or k141_275_70 or k141_69_112 or k141_69_14

126. Dihydroneopterin aldolase reversible (DHNPA2r), EC 4.1.2.25
   Dihydroneopterin <-> 6-hydroxymethyl dihydropterin + Glycolaldehyde  (cytosol)
   Genes: k141_121_22 or k141_44_19

127. 6-hydroxymethyl-dihydropterin pyrophosphokinase (HPPK2), EC 2.7.6.3
   6-hydroxymethyl dihydropterin + ATP -> 6-hydroxymethyl-dihydropterin pyrophosphate + AMP + H+  (cytosol)
   Genes: k141_115_105 or k141_169_205

128. GTP cyclohydrolase II (25drapp) (GTPCII2), EC 3.5.4.25
   GTP + 3 H2O -> 2,5-Diamino-6-(ribosylamino)-4-(3H)-pyrimidinone 5'-phosphate + Formate + 2 H+ + Diphosphate  (cytosol)
   Genes: k141_196_29 or k141_44_8

129. Diaminohydroxyphosphoribosylaminopryrimidine deaminase (25drapp) (DHPPDA2), EC 3.5.4.26
   2,5-Diamino-6-(ribosylamino)-4-(3H)-pyrimidinone 5'-phosphate + H2O + H+ -> 5-Amino-6-(5'-phosphoribosylamino)uracil + Ammonium  (cytosol)
   Genes: k141_69_83

130. 5-amino-6-(5-phosphoribosylamino)uracil reductase (APRAUR), EC 1.1.1.193
   5-Amino-6-(5'-phosphoribosylamino)uracil + H+ + Nicotinamide adenine dinucleotide phosphate - reduced -> 5-Amino-6-(5'-phosphoribitylamino)uracil + Nicotinamide adenine dinucleotide phosphate  (cytosol)
   Genes: k141_69_83

131. Pyrimidine phosphatase (PMDPHT), EC 3.1.3.-, 3.1.3.104
   5-Amino-6-(5'-phosphoribitylamino)uracil + H2O -> 4-(1-D-Ribitylamino)-5-aminouracil + Phosphate  (cytosol)
   Genes: k141_103_45 or k141_140_17 or k141_203_111 or k141_69_82

132. GTP diphosphokinase (GTPDPK), EC 2.7.6.5
   ATP + GTP -> AMP + Guanosine 3'-diphosphate 5'-triphosphate + H+  (cytosol)
   Genes: k141_118_56 or k141_240_68

133. Guanosine 3'-diphosphate 5'-triphosphate 3'-diphosphatase (GDPTPDP), EC 3.1.7.2
   Guanosine 3'-diphosphate 5'-triphosphate + H2O -> GTP + Diphosphate  (cytosol)
   Genes: k141_118_56 or k141_240_71

134. Guanosine-5'-triphosphate,3'-diphosphate diphosphatase (GTPDPDP), EC 3.6.1.11, 3.6.1.40
   Guanosine 3'-diphosphate 5'-triphosphate + H2O -> H+ + Phosphate + Guanosine 3',5'-bis(diphosphate)  (cytosol)
   Genes: k141_103_15 or k141_166_11

135. Hydroxyethylthiazole kinase (HETZK), EC 2.7.1.50
   4-Methyl-5-(2-hydroxyethyl)-thiazole + ATP -> 4-Methyl-5-(2-phosphoethyl)-thiazole + ADP + H+  (cytosol)
   Genes: k141_264_58 or k141_69_73

136. Hydroxymethylpyrimidine kinase (ATP) (HMPK1), EC 2.7.1.49
   4-Amino-5-hydroxymethyl-2-methylpyrimidine + ATP -> 4-Amino-2-methyl-5-phosphomethylpyrimidine + ADP + H+  (cytosol)
   Genes: k141_126_30 or k141_166_108 or k141_264_57 or k141_58_10

137. Isochorismate synthase (ICHORS), EC 5.4.4.2
   Chorismate <-> Isochorismate  (cytosol)
   Genes: k141_186_112 or k141_51_12

138. Isochorismatase (ICHORT), EC 3.3.2.1
   H2O + Isochorismate -> 2,3-Dihydro-2,3-dihydroxybenzoate + Pyruvate  (cytosol)
   Genes: k141_51_14

139. Lipoate-ATP adenylate transferase (LIPATPT), EC 2.7.7.63, 6.3.1.20
   ATP + Lipoate + H+ -> Lipoyl-AMP + Diphosphate  (cytosol)
   Genes: k141_169_51

140. Lipoyl-adenylate protein ligase (LIPAMPL)
   Lipoyl-AMP -> AMP + Lipoate (protein bound)  (cytosol)
   Genes: k141_169_51

141. L threonine kinase (LTHRK), EC 2.7.1.177
   ATP + L-Threonine -> ADP + H+ + L-Threonine O-3-phosphate  (cytosol)
   Genes: k141_169_53

142. L threonine phosphate decarboxylase (THRPDC), EC 4.1.1.81
   H+ + L-Threonine O-3-phosphate -> D-1-Aminopropan-2-ol O-phosphate + CO2  (cytosol)
   Genes: k141_170_10

143. 3-methyl-2-oxobutanoate hydroxymethyltransferase (MOHMT), EC 2.1.2.11
   3-Methyl-2-oxobutanoate + H2O + 5,10-Methylenetetrahydrofolate -> 2-Dehydropantoate + 5,6,7,8-Tetrahydrofolate  (cytosol)
   Genes: k141_169_197

144. 2-dehydropantoate 2-reductase (DPR), EC 1.1.1.169
   2-Dehydropantoate + H+ + Nicotinamide adenine dinucleotide phosphate - reduced -> Nicotinamide adenine dinucleotide phosphate + (R)-Pantoate  (cytosol)
   Genes: k141_103_11 or k141_69_72

145. NAD diphosphatase (NADDP), EC 3.6.1.22, 3.6.1.9
   H2O + Nicotinamide adenine dinucleotide -> AMP + 2 H+ + NMN  (cytosol)
   Genes: k141_231_18 or k141_58_8

146. Nicotinamide-nucleotide adenylyltransferase (NMNAT), EC 2.7.7.1, 2.7.7.18
   ATP + H+ + NMN -> Nicotinamide adenine dinucleotide + Diphosphate  (cytosol)
   Genes: k141_169_55 or k141_51_59

147. Nicotinamide-nucleotide amidase (NMNDA), EC 3.5.1.42
   H2O + NMN -> Ammonium + Nicotinate D-ribonucleotide  (cytosol)
   Genes: k141_163_61

148. NMN nucleosidase (NMNN), EC 3.2.2.14
   H2O + NMN -> H+ + Nicotinamide + Alpha-D-Ribose 5-phosphate  (cytosol)
   Genes: k141_51_71

149. Nicotinamidase (NNAM), EC 3.5.1.19
   H2O + Nicotinamide -> Nicotinate + Ammonium  (cytosol)
   Genes: k141_245_29 or k141_30_19

150. Nicotinic acid mononucleotide pyrophosphorylase (NAMNPP), EC 6.3.4.21
   ATP + H2O + Nicotinate + 5-Phospho-alpha-D-ribose 1-diphosphate -> ADP + Nicotinate D-ribonucleotide + Phosphate + Diphosphate  (cytosol)
   Genes: k141_42_114

151. NAD kinase (NADK), EC 2.7.1.23
   ATP + Nicotinamide adenine dinucleotide -> ADP + H+ + Nicotinamide adenine dinucleotide phosphate  (cytosol)
   Genes: k141_258_13

152. NAD synthase (nh3) (NADS1), EC 6.3.1.5, 6.3.5.1
   ATP + Deamino-NAD+ + Ammonium -> AMP + H+ + Nicotinamide adenine dinucleotide + Diphosphate  (cytosol)
   Genes: k141_245_57

153. Nmn hydrolysis (NMNR), EC 3.1.3.-, 3.1.3.5
   H2O + NMN -> Phosphate + N Ribosylnicotinamide  (extracellular space)
   Genes: k141_240_87

154. Pyridoxamine kinase (PYDAMK), EC 2.7.1.35
   ATP + Pyridoxamine -> ADP + H+ + Pyridoxamine 5'-phosphate  (cytosol)
   Genes: k141_126_30 or k141_166_108

155. Ribosylnicotinamide kinase (RNMK), EC 2.7.1.22
   ATP + N Ribosylnicotinamide -> ADP + H+ + NMN  (cytosol)
   Genes: k141_169_55

156. Thiamine kinase (TMK), EC 2.7.1.89
   ATP + Thiamin -> ADP + H+ + Thiamin monophosphate  (cytosol)
   Genes: k141_53_35

157. Tyrosine lyase (TYRL), EC 4.1.99.19
   S-Adenosyl-L-methionine + Nicotinamide adenine dinucleotide phosphate - reduced + L-Tyrosine -> P-Cresol + 5'-Deoxyadenosine + Dehydroglycine + H+ + L-Methionine + Nicotinamide adenine dinucleotide phosphate  (cytosol)
   Genes: k141_231_12

158. Fe(III) reduction (FE3Ri)
   Flavin adenine dinucleotide reduced + 2 Iron (Fe3+) -> Flavin adenine dinucleotide oxidized + 2 Fe2+ + 2 H+  (cytosol)
   Genes: k141_103_74

159. Iron-sulfur cluster repair (FESR)
   [3Fe-4S] damaged iron-sulfur cluster + Fe2+ -> [4Fe-4S] iron-sulfur cluster  (cytosol)
   Genes: k141_90_57

160. Iron-sulfur cluster damage (peroxide, spontaneous) (FESD1s)
   2 [4Fe-4S] iron-sulfur cluster + Hydrogen peroxide + 2 H+ -> 2 [3Fe-4S] damaged iron-sulfur cluster + 2 Iron (Fe3+) + 2 H2O  (cytosol)
   Genes: none (spontaneous)

161. Iron-sulfur cluster damage (nitrous oxide, spontaneous) (FESD2s)
   2 [4Fe-4S] iron-sulfur cluster + 2 H+ + 2 Nitric oxide -> 2 [3Fe-4S] damaged iron-sulfur cluster + 2 Iron (Fe3+) + H2O + Nitrous oxide  (cytosol)
   Genes: none (spontaneous)